Transport, Golgi membrane in Yarrowia lipolytica
Subsystem of Genome-scale model of Yarrowia lipolytica W29 (yhong075-sketch/iyali26_gem), a genome-scale metabolic model of Yarrowia lipolytica. It holds 8 reactions and 1 gene.

- H2O [cytoplasm] ⇌ H2O [Golgi membrane]. H2O transport, cytoplasm-Golgi membrane, no gene assigned.
- phosphate [cytoplasm] ⇌ phosphate [Golgi membrane]. phosphate transport, cytoplasm-Golgi membrane, no gene assigned.
- H+_p+1 [cytoplasm] ⇌ H+_p+1 [Golgi membrane]. H+ transport, cytoplasm-Golgi membrane, no gene assigned.
- CO2 [cytoplasm] ⇌ CO2 [Golgi membrane]. carbon dioxide transport, cytoplasm-Golgi membrane, no gene assigned.
- ATP [cytoplasm] ⇌ ATP [Golgi membrane]. ATP transport, cytoplasm-Golgi membrane, no gene assigned.
- ADP [cytoplasm] ⇌ ADP [Golgi membrane]. ADP transport, cytoplasm-Golgi membrane, no gene assigned.
- phosphatidyl-L-serine [cytoplasm] ⇌ phosphatidyl-L-serine [Golgi membrane]. phosphatidyl-L-serine transport, encoded by YALI1_E05004g.
- phosphatidylethanolamine [cytoplasm] ⇌ phosphatidylethanolamine [Golgi membrane]. phosphatidylethanolamine transport, encoded by YALI1_E05004g.